One subsystem of PlantCoreMetabolism v2.0.0 (sshameer/DielLeafModeling), a genome-scale metabolic model of an organism or community that the file does not name: 5 reactions.

reaction | equation | compartment | EC | gene rule | PMID
MALIC-NADP-RXN:Malate dehydrogenase (oxaloacetate decarboxylating) (NADP+) | L-Malate + NADP -> Pyruvate + CARBON-DIOXIDE + NADPH | plastid | 1.1.1.40 | - | -
PYRUVATEORTHOPHOSPHATE-DIKINASE-RXN:Pyruvate,phosphate dikinase | 0.1 aATP + Pi + 0.9 ATP + Pyruvate -> AMP + 0.55 PPi + PHOSPHO-ENOL-PYRUVATE + 1.55 H+ + 0.45 bPPI | plastid | 2.7.9.1 | - | -
MALIC-NADP-RXN:Malate dehydrogenase (oxaloacetate decarboxylating) (NADP+) | L-Malate + NADP -> CARBON-DIOXIDE + NADPH + Pyruvate | cytoplasm | 1.1.1.40 | - | -
PYRUVATEORTHOPHOSPHATE-DIKINASE-RXN:Pyruvate,phosphate dikinase | 0.35 aATP + 0.3 aPi + 0.7 Pi + 0.65 ATP + Pyruvate -> 0.65 PPi + AMP + 1.3 H+ + 0.35 aPPI + PHOSPHO-ENOL-PYRUVATE | cytoplasm | 2.7.9.1 | - | -
PEPCARBOX-RXN:Phosphoenolpyruvate carboxylase | H2CO3 + 0.3 H+ + PHOSPHO-ENOL-PYRUVATE -> 0.3 aPi + OXALACETIC_ACID + 0.7 Pi | cytoplasm | 4.1.1.31 | - | -

Subsystem: C4photosyntheticcarbonassimilationcycle